De Novo Triacylglycerol Biosynthesis TG(16:1(9Z)/16:1(9Z)/18:4(6Z,9Z,12Z,15Z)) (SMP0089492, PW090512)

Organism: Rattus norvegicus
Category: Metabolic

Summary:
A triglyceride (TG, triacylglycerol, TAG, or triacylglyceride) is an ester derived from glycerol and three fatty acids. Triglycerides are the main constituents of body fat in humans and other animals, as well as vegetable fat. They are also present in the blood to enable the bidirectional transference of adipose fat and blood glucose from the liver, and are a major component of human skin oils (Wikipedia). De novo biosynthesis of triglycerides is also known as the phosphatidic acid pathway, and it is mainly associated with the liver and adipose tissue. All membrane-localized enzymes are coloured dark green in the image. First, dihydroxyacetone phosphate (or glycerone phosphate) from glycolysis is used by the cytosolic enzyme glycerol-3-phosphate dehydrogenase [NAD(+)] to synthesize sn-glycerol 3-phosphate. Second, the mitochondrial outer membrane enzyme glycerol-3-phosphate acyltransferase esterifies an acyl-group to the sn-1 position of sn-glycerol 3-phosphate to form 1-acyl-sn-glycerol 3-phosphate (lysophosphatidic acid or LPA). The next three steps are localized to the endoplasmic reticulum membrane. The enzyme 1-acyl-sn-glycerol-3-phosphate acyltransferase converts LPA into phosphatidic acid (1,2-diacyl-sn-glycerol 3-phosphate) by esterifying an acyl-group to the sn-2 position of the glycerol backbone. Next, magnesium-dependent phosphatidate phosphatase catalyzes the conversion of phosphatidic acid into diacylglycerol. Last, the enzyme diacylglycerol O-acyltransferase synthesizes triacylglycerol from diacylglycerol and a fatty acyl-CoA.

Proteins:
Glycerol-3-phosphate dehydrogenase [NAD(+)] (Gpd1l, D3ZAP9); Glycerol-3-phosphate acyltransferase 2, mitochondrial (Gpat2, D3ZI76); 1-acylglycerol-3-phosphate O-acyltransferase 1; Lipin 2; Diacylglycerol O-acyltransferase 1 (Dgat1, Q9ERM3)

Metabolites:
Coenzyme A; DG(16:1(9Z)/16:1(9Z)/0:0); Dihydroxyacetone phosphate; Glycerol 3-phosphate; Hydrogen Ion; LPA(16:1(9Z)/0:0); NAD; NADH; PA(16:1(9Z)/16:1(9Z)); Palmitoleyl-CoA; Phosphate; Stearidonoyl-CoA; TG(16:1(9Z)/16:1(9Z)/18:4(6Z,9Z,12Z,15Z)); Water

Reactions:
1. NADH + Dihydroxyacetone phosphate + Hydrogen Ion => NAD + Glycerol 3-phosphate; catalyst: Glycerol-3-phosphate dehydrogenase [NAD(+)], cytoplasmic (Gpd1l)
2. Palmitoleyl-CoA + Glycerol 3-phosphate => Coenzyme A + LPA(16:1(9Z)/0:0); catalyst: Glycerol-3-phosphate acyltransferase 2, mitochondrial (Gpat2)
3. Transport: LPA(16:1(9Z)/0:0) [Mitochondrial Outer Membrane] => LPA(16:1(9Z)/0:0) [Endoplasmic Reticulum Membrane]
4. LPA(16:1(9Z)/0:0) + Palmitoleyl-CoA => Coenzyme A + PA(16:1(9Z)/16:1(9Z)); catalyst: 1-acylglycerol-3-phosphate O-acyltransferase 1
5. Water + PA(16:1(9Z)/16:1(9Z)) => DG(16:1(9Z)/16:1(9Z)/0:0) + Phosphate; catalyst: Lipin 2
6. DG(16:1(9Z)/16:1(9Z)/0:0) + Stearidonoyl-CoA => Coenzyme A + TG(16:1(9Z)/16:1(9Z)/18:4(6Z,9Z,12Z,15Z)); catalyst: Diacylglycerol O-acyltransferase (Dgat1)

Linked pathways:
Glycolysis via Dihydroxyacetone phosphate